Skeletal Muscle ['T1(81414)'] (ACabbia/tissueModels-distance): Alternate Carbon Metabolism
Organism: an organism or community that the file does not name
22 reactions and 44 genes.
The model file names no subsystems; reactions are grouped by the subsystem or pathway that their identifiers have in BiGG, VMH, KEGG or MetaCyc, so a group may be only a fragment of its pathway.

1. acetate-CoA ligase (ADP-forming), EC 6.2.1.13
   ATP(4-) + coenzyme A(4-) + propionate => ADP(3-) + phosphate + propionyl-CoA(4-)  (cytoplasm)
   Genes: HGNC:15814

2. N-acetylglucosamine-6-phosphate deacetylase, EC 3.5.1.25
   N-acetyl-D-glucosamine 6-phosphate(2-) + H2O => acetate + D-glucosamine 6-phosphate  (cytoplasm)
   Genes: HGNC:24262

3. glucosamine-6-phosphate deaminase, EC 3.5.99.6
   D-glucosamine 6-phosphate + H2O => D-fructose 6-phosphate(2-) + ammonium  (cytoplasm)
   Genes: HGNC:21526 or HGNC:4417

4. mannose-6-phosphate isomerase, EC 5.3.1.8
   D-mannose 6-phosphate <=> D-fructose 6-phosphate(2-)  (cytoplasm)
   Genes: HGNC:7216

5. alcohol dehydrogenase (methanol), EC 1.1.1.244
   methanol + NAD(1-) <=> formaldehyde + H+ + NADH(2-)  (cytoplasm)
   Genes: HGNC:16354 or (HGNC:249 and HGNC:250) or (HGNC:249 and HGNC:251) or HGNC:249 or (HGNC:250 and HGNC:251) or HGNC:250 or HGNC:251 or HGNC:252 or HGNC:253 or HGNC:255 or HGNC:256 or HGNC:28697

6. N-acetyl-D-mannosamine kinase, EC 2.7.1.60
   aldehydo-N-acetyl-D-mannosamine + ATP(4-) => N-acetyl-D-mannosamine 6-phosphate(2-) + ADP(3-) + H+  (cytoplasm)
   Genes: HGNC:17174 or HGNC:23657

7. Deoxyribokinase, EC 2.7.1.15
   ATP(4-) + 2-deoxy-D-ribose => 2-deoxy-D-ribose 5-phosphate(2-) + ADP(3-) + H+  (cytoplasm)
   Genes: HGNC:30325

8. deoxyribose-phosphate aldolase, EC 4.1.2.4
   2-deoxy-D-ribose 5-phosphate(2-) => acetaldehyde + glyceraldehyde 3-phosphate(2-)  (cytoplasm)
   Genes: HGNC:24269

9. aldehyde dehydrogenase (acetaldehyde, NAD), EC 1.2.1.3, 1.2.1.5
   acetaldehyde + H2O + NAD(1-) => acetate + 2 H+ + NADH(2-)  (cytoplasm)
   Genes: HGNC:15472 or HGNC:402 or HGNC:403 or HGNC:405 or HGNC:407 or HGNC:409 or HGNC:410 or HGNC:411 or HGNC:412 or HGNC:877

10. aldehyde dehydrogenase (acetaldehyde, NADP), EC 1.2.1.-, 1.2.1.4, 1.2.1.5
   acetaldehyde + H2O + NADP(3-) => acetate + 2 H+ + NADPH(4-)  (cytoplasm)
   Genes: HGNC:15472 or HGNC:403 or HGNC:405 or HGNC:407 or HGNC:410 or HGNC:411 or HGNC:412

11. Hydroxypyruvate reductase (NADPH), EC 1.1.1, 1.1.1.79, 1.1.1.81
   H+ + 3-hydroxypyruvate + NADPH(4-) => D-glycerate + NADP(3-)  (cytoplasm)
   Genes: HGNC:4570

12. Propane-1,2-diol:NADP+ 1-oxidoreductase, EC 1.1.1
   H+ + (R)-lactaldehyde + NADPH(4-) => (R)-propane-1,2-diol + NADP(3-)  (cytoplasm)
   Genes: HGNC:380 or HGNC:381 or HGNC:389

13. glycerol kinase, EC 2.7.1.30
   ATP(4-) + glycerol => ADP(3-) + sn-glycerol 3-phosphate(2-) + H+  (cytoplasm)
   Genes: HGNC:4289 or HGNC:4291

14. hexokinase (D-mannose:ATP), EC 2.7.1.1, 2.7.1.7
   ATP(4-) + D-mannose => ADP(3-) + H+ + D-mannose 6-phosphate  (cytoplasm)
   Genes: HGNC:23302 or HGNC:4195 or HGNC:4922 or HGNC:4923 or HGNC:4925

15. phosphomannomutase, EC 5.4.2.8
   D-mannose 1-phosphate <=> D-mannose 6-phosphate  (cytoplasm)
   Genes: HGNC:8906 or HGNC:9114 or HGNC:9115

16. hexokinase (D-fructose:ATP), EC 2.7.1.1, 2.7.1.4
   ATP(4-) + D-fructose => ADP(3-) + D-fructose 6-phosphate(2-) + H+  (cytoplasm)
   Genes: HGNC:23302 or HGNC:4195 or HGNC:4922 or HGNC:4923 or HGNC:4925

17. lactaldehyde dehydrogenase, EC 1.2.1.22
   H2O + (S)-lactaldehyde + NAD(1-) => 2 H+ + (S)-lactate + NADH(2-)  (cytoplasm)
   Genes: HGNC:15472 or HGNC:402 or HGNC:403 or HGNC:405 or HGNC:409 or HGNC:410 or HGNC:411 or HGNC:412 or HGNC:877

18. phenylacetate-CoA ligase, EC 6.2.1.30
   ATP(4-) + coenzyme A(4-) + phenylacetate => AMP(2-) + phenylacetyl-CoA(4-) + diphosphate(3-)  (cytoplasm)

19. phosphoglucomutase, EC 5.4.2.2, 5.4.2.5, 5.4.2.8
   alpha-D-glucose 1-phosphate(2-) <=> D-glucopyranose 6-phosphate(2-)  (cytoplasm)
   Genes: HGNC:8905 or HGNC:8906

20. phosphopentomutase, EC 5.4.2, 5.4.2.2, 5.4.2.7
   alpha-D-ribose 1-phosphate(2-) <=> alpha-D-ribofuranose 5-phosphate  (cytoplasm)
   Genes: HGNC:8905 or HGNC:8906

21. ribokinase, EC 2.7.1.15
   ATP(4-) + D-ribose => ADP(3-) + H+ + alpha-D-ribofuranose 5-phosphate  (cytoplasm)
   Genes: HGNC:30325

22. UDPglucose 4-epimerase, EC 5.1.3.2
   UDP-D-glucose(2-) <=> UDP-D-galactose(2-)  (cytoplasm)
   Genes: HGNC:4116

Genes: HGNC:15814, HGNC:24262, HGNC:16354, HGNC:249, HGNC:250, HGNC:251, HGNC:252, HGNC:253, HGNC:255, HGNC:256, HGNC:28697, HGNC:15472, HGNC:402, HGNC:403, HGNC:405, HGNC:407, HGNC:409, HGNC:410, HGNC:411, HGNC:412, HGNC:877, HGNC:17174, HGNC:23657, HGNC:30325, HGNC:24269, HGNC:21526, HGNC:4417, HGNC:4289, HGNC:4291, HGNC:23302, HGNC:4195, HGNC:4922, HGNC:4923, HGNC:4925, HGNC:4570, HGNC:7216, HGNC:8905, HGNC:8906, HGNC:9114, HGNC:9115, HGNC:380, HGNC:381, HGNC:389, HGNC:4116